One subsystem of ecModel_batch (SysBioChalmers/EnzymeConstrained_humanModels), a genome-scale metabolic model of Homo sapiens: 230 reactions and 96 genes (part 2 of 2).

133. (No1)
   GD2 [Golgi apparatus] + UDP-galactose [Golgi apparatus] + 5.4616e-08 prot_O96024 [extracellular] -> GD1b [Golgi apparatus] + H+ [Golgi apparatus] + UDP [Golgi apparatus]
   Genes: B3GALT4

134. (arm)
   CMP-N-acetylneuraminate + GD1b -> pmet_HMR_8189  (Golgi apparatus)
   Genes: ST3GAL1 or ST3GAL4 or ST3GAL2

135. (No1)
   8.6806e-06 prot_Q11201 [extracellular] + pmet_HMR_8189 [Golgi apparatus] -> CMP [Golgi apparatus] + GT1b [Golgi apparatus] + H+ [Golgi apparatus]
   Genes: ST3GAL1

136. (No1)
   CMP-N-acetylneuraminate [Golgi apparatus] + GT1b [Golgi apparatus] + 0.00047081 prot_Q969X2 [extracellular] -> CMP [Golgi apparatus] + GQ1balpha [Golgi apparatus] + H+ [Golgi apparatus]
   Genes: ST6GALNAC6

137. (No2)
   0.00047081 prot_Q11206 [extracellular] + pmet_HMR_8189 [Golgi apparatus] -> CMP [Golgi apparatus] + GT1b [Golgi apparatus] + H+ [Golgi apparatus]
   Genes: ST3GAL4

138. (No3)
   8.6806e-06 prot_Q16842 [extracellular] + pmet_HMR_8189 [Golgi apparatus] -> CMP [Golgi apparatus] + GT1b [Golgi apparatus] + H+ [Golgi apparatus]
   Genes: ST3GAL2

139. (No1)
   alpha-GalNAc-globoside [lysosome] + H+ [lysosome] + UDP [lysosome] + 1.7042e-05 prot_P17050 [extracellular] -> globoside [lysosome] + UDP-N-acetyl-D-galactosamine [lysosome]
   Genes: NAGA

140. (No1)
   D-galactosyl-N-acylsphingosine [Golgi apparatus] + PAPS [Golgi apparatus] + 0.0002572 prot_Q99999 [extracellular] -> H+ [Golgi apparatus] + PAP [Golgi apparatus] + sulfatide galactocerebroside [Golgi apparatus]
   Genes: GAL3ST1

141. (No1)
   H2O [lysosome] + sulfatide galactocerebroside [lysosome] + 1.6534e-05 prot_P15289 [extracellular] -> D-galactosyl-N-acylsphingosine [lysosome] + H+ [lysosome] + sulfate [lysosome]
   Genes: ARSA

142. (No1)
   ceramide pool [lysosome] + H+ [lysosome] + H2O [lysosome] + 3.0466e-05 prot_Q13510 [extracellular] -> fatty acid-LD-TG1 pool [lysosome] + sphingosine [lysosome]
   Genes: ASAH1

143. (No1)
   digalactosylceramide [Golgi apparatus] + PAPS [Golgi apparatus] + 0.0002572 prot_Q99999 [extracellular] -> digalactosylceramidesulfate [Golgi apparatus] + H+ [Golgi apparatus] + PAP [Golgi apparatus]
   Genes: GAL3ST1

144. (No1)
   digalactosylceramide [lysosome] + H2O [lysosome] + 2.7778e-11 prot_P06280 [extracellular] -> D-galactosyl-N-acylsphingosine [lysosome] + galactose [lysosome]
   Genes: GLA

145. (No1)
   H2O [endoplasmic reticulum] + sphinganine-1-phosphate [endoplasmic reticulum] + 2.8607e-07 prot_Q9BX95 [extracellular] -> Pi [endoplasmic reticulum] + sphinganine [endoplasmic reticulum]
   Genes: SGPP1

146. (No1)
   H2O [endoplasmic reticulum] + sphingosine-1-phosphate [endoplasmic reticulum] + 2.8607e-07 prot_Q9BX95 [extracellular] -> Pi [endoplasmic reticulum] + sphingosine [endoplasmic reticulum]
   Genes: SGPP1

147. (No1)
   H2O [endoplasmic reticulum] + sphingosine-1-phosphate [endoplasmic reticulum] + 4.6529e-06 prot_O95470 [extracellular] -> ethanolamine-phosphate [endoplasmic reticulum] + H+ [endoplasmic reticulum] + palmitate [endoplasmic reticulum]
   Genes: SGPL1

148. (No1)
   ceramide pool [endoplasmic reticulum] + UDP-glucose [endoplasmic reticulum] + 0.10322 prot_Q16739 [extracellular] -> glucosylceramide pool [endoplasmic reticulum] + H+ [endoplasmic reticulum] + UDP [endoplasmic reticulum]
   Genes: UGCG

149. (arm)
   glucosylceramide pool + UDP-galactose -> pmet_HMR_0765  (endoplasmic reticulum)
   Genes: GLT8D1 or B4GALT7 or PIGV or PIGB or POMGNT1 or B4GALT1 or UGGT2 or GALNT7 or B4GALT2 or B4GALT6 or PIGZ or B4GALT4 or STT3A or UGGT1 or B4GALNT3 or PIGM or OGT or B4GALT5 or B4GALT3 or B3GALNT2 or POGLUT1 or STT3B or B3GNT2 or POFUT3 or QTGAL or B3GNT5 or B3GNT3 or B3GALT5 or B3GLCT or ENSG00000189366 or FUT4 or POFUT4 or B3GNT9

150. (No1)
   pmet_HMR_0765 [endoplasmic reticulum] + 5.4616e-08 prot_Q68CQ7 [extracellular] -> H+ [endoplasmic reticulum] + LacCer pool [endoplasmic reticulum] + UDP [endoplasmic reticulum]
   Genes: GLT8D1

151. (No2)
   pmet_HMR_0765 [endoplasmic reticulum] + 5.4616e-08 prot_Q9UBV7 [extracellular] -> H+ [endoplasmic reticulum] + LacCer pool [endoplasmic reticulum] + UDP [endoplasmic reticulum]
   Genes: B4GALT7

152. (No3)
   pmet_HMR_0765 [endoplasmic reticulum] + 5.4616e-08 prot_Q9NUD9 [extracellular] -> H+ [endoplasmic reticulum] + LacCer pool [endoplasmic reticulum] + UDP [endoplasmic reticulum]
   Genes: PIGV

153. (No4)
   pmet_HMR_0765 [endoplasmic reticulum] + 5.4616e-08 prot_Q92521 [extracellular] -> H+ [endoplasmic reticulum] + LacCer pool [endoplasmic reticulum] + UDP [endoplasmic reticulum]
   Genes: PIGB

154. (No5)
   pmet_HMR_0765 [endoplasmic reticulum] + 5.4616e-08 prot_Q8WZA1 [extracellular] -> H+ [endoplasmic reticulum] + LacCer pool [endoplasmic reticulum] + UDP [endoplasmic reticulum]
   Genes: POMGNT1

155. (No6)
   5.4616e-08 prot_P15291 [extracellular] + pmet_HMR_0765 [endoplasmic reticulum] -> H+ [endoplasmic reticulum] + LacCer pool [endoplasmic reticulum] + UDP [endoplasmic reticulum]
   Genes: B4GALT1

156. (No7)
   pmet_HMR_0765 [endoplasmic reticulum] + 5.4616e-08 prot_Q9NYU1 [extracellular] -> H+ [endoplasmic reticulum] + LacCer pool [endoplasmic reticulum] + UDP [endoplasmic reticulum]
   Genes: UGGT2

157. (No8)
   5.4616e-08 prot_Q86SF2 [extracellular] + pmet_HMR_0765 [endoplasmic reticulum] -> H+ [endoplasmic reticulum] + LacCer pool [endoplasmic reticulum] + UDP [endoplasmic reticulum]
   Genes: GALNT7

158. (No9)
   5.4616e-08 prot_O60909 [extracellular] + pmet_HMR_0765 [endoplasmic reticulum] -> H+ [endoplasmic reticulum] + LacCer pool [endoplasmic reticulum] + UDP [endoplasmic reticulum]
   Genes: B4GALT2

159. (No10)
   pmet_HMR_0765 [endoplasmic reticulum] + 5.4616e-08 prot_Q9UBX8 [extracellular] -> H+ [endoplasmic reticulum] + LacCer pool [endoplasmic reticulum] + UDP [endoplasmic reticulum]
   Genes: B4GALT6

160. (No11)
   pmet_HMR_0765 [endoplasmic reticulum] + 5.4616e-08 prot_Q86VD9 [extracellular] -> H+ [endoplasmic reticulum] + LacCer pool [endoplasmic reticulum] + UDP [endoplasmic reticulum]
   Genes: PIGZ

161. (No12)
   pmet_HMR_0765 [endoplasmic reticulum] + 7.716e-05 prot_O60513 [extracellular] -> H+ [endoplasmic reticulum] + LacCer pool [endoplasmic reticulum] + UDP [endoplasmic reticulum]
   Genes: B4GALT4

162. (No13)
   0.024172 prot_P46977 [extracellular] + pmet_HMR_0765 [endoplasmic reticulum] -> H+ [endoplasmic reticulum] + LacCer pool [endoplasmic reticulum] + UDP [endoplasmic reticulum]
   Genes: STT3A

163. (No14)
   pmet_HMR_0765 [endoplasmic reticulum] + 5.4616e-08 prot_Q9NYU2 [extracellular] -> H+ [endoplasmic reticulum] + LacCer pool [endoplasmic reticulum] + UDP [endoplasmic reticulum]
   Genes: UGGT1

164. (No15)
   pmet_HMR_0765 [endoplasmic reticulum] + 5.4616e-08 prot_Q6L9W6 [extracellular] -> H+ [endoplasmic reticulum] + LacCer pool [endoplasmic reticulum] + UDP [endoplasmic reticulum]
   Genes: B4GALNT3

165. (No16)
   pmet_HMR_0765 [endoplasmic reticulum] + 5.4616e-08 prot_Q9H3S5 [extracellular] -> H+ [endoplasmic reticulum] + LacCer pool [endoplasmic reticulum] + UDP [endoplasmic reticulum]
   Genes: PIGM

166. (No17)
   pmet_HMR_0765 [endoplasmic reticulum] + 0.00011201 prot_O15294 [extracellular] -> H+ [endoplasmic reticulum] + LacCer pool [endoplasmic reticulum] + UDP [endoplasmic reticulum]
   Genes: OGT

167. (No18)
   5.4616e-08 prot_O43286 [extracellular] + pmet_HMR_0765 [endoplasmic reticulum] -> H+ [endoplasmic reticulum] + LacCer pool [endoplasmic reticulum] + UDP [endoplasmic reticulum]
   Genes: B4GALT5

168. (No19)
   5.4616e-08 prot_O60512 [extracellular] + pmet_HMR_0765 [endoplasmic reticulum] -> H+ [endoplasmic reticulum] + LacCer pool [endoplasmic reticulum] + UDP [endoplasmic reticulum]
   Genes: B4GALT3

169. (No20)
   pmet_HMR_0765 [endoplasmic reticulum] + 5.4616e-08 prot_Q8NCR0 [extracellular] -> H+ [endoplasmic reticulum] + LacCer pool [endoplasmic reticulum] + UDP [endoplasmic reticulum]
   Genes: B3GALNT2

170. (No21)
   pmet_HMR_0765 [endoplasmic reticulum] + 0.0076523 prot_Q8NBL1 [extracellular] -> H+ [endoplasmic reticulum] + LacCer pool [endoplasmic reticulum] + UDP [endoplasmic reticulum]
   Genes: POGLUT1

171. (No22)
   pmet_HMR_0765 [endoplasmic reticulum] + 0.024172 prot_Q8TCJ2 [extracellular] -> H+ [endoplasmic reticulum] + LacCer pool [endoplasmic reticulum] + UDP [endoplasmic reticulum]
   Genes: STT3B

172. (No23)
   pmet_HMR_0765 [endoplasmic reticulum] + 0.0015694 prot_Q9NY97 [extracellular] -> H+ [endoplasmic reticulum] + LacCer pool [endoplasmic reticulum] + UDP [endoplasmic reticulum]
   Genes: B3GNT2

173. (No24)
   pmet_HMR_0765 [endoplasmic reticulum] + 5.4616e-08 prot_Q6P4F1 [extracellular] -> H+ [endoplasmic reticulum] + LacCer pool [endoplasmic reticulum] + UDP [endoplasmic reticulum]
   Genes: POFUT3

174. (No25)
   pmet_HMR_0765 [endoplasmic reticulum] + 5.4616e-08 prot_Q67FW5 [extracellular] -> H+ [endoplasmic reticulum] + LacCer pool [endoplasmic reticulum] + UDP [endoplasmic reticulum]
   Genes: QTGAL

175. (No26)
   pmet_HMR_0765 [endoplasmic reticulum] + 5.4616e-08 prot_Q9BYG0 [extracellular] -> H+ [endoplasmic reticulum] + LacCer pool [endoplasmic reticulum] + UDP [endoplasmic reticulum]
   Genes: B3GNT5

176. (No27)
   pmet_HMR_0765 [endoplasmic reticulum] + 0.0015694 prot_Q9Y2A9 [extracellular] -> H+ [endoplasmic reticulum] + LacCer pool [endoplasmic reticulum] + UDP [endoplasmic reticulum]
   Genes: B3GNT3

177. (No28)
   pmet_HMR_0765 [endoplasmic reticulum] + 5.4616e-08 prot_Q9Y2C3 [extracellular] -> H+ [endoplasmic reticulum] + LacCer pool [endoplasmic reticulum] + UDP [endoplasmic reticulum]
   Genes: B3GALT5

178. (No29)
   pmet_HMR_0765 [endoplasmic reticulum] + 5.4616e-08 prot_Q6Y288 [extracellular] -> H+ [endoplasmic reticulum] + LacCer pool [endoplasmic reticulum] + UDP [endoplasmic reticulum]
   Genes: B3GLCT

179. (No30)
   pmet_HMR_0765 [endoplasmic reticulum] + 5.4616e-08 prot_Q6GMV1 [extracellular] -> H+ [endoplasmic reticulum] + LacCer pool [endoplasmic reticulum] + UDP [endoplasmic reticulum]
   Genes: ENSG00000189366

180. (No31)
   pmet_HMR_0765 [endoplasmic reticulum] + 5.4616e-08 prot_P22083 [extracellular] -> H+ [endoplasmic reticulum] + LacCer pool [endoplasmic reticulum] + UDP [endoplasmic reticulum]
   Genes: FUT4

181. (No32)
   pmet_HMR_0765 [endoplasmic reticulum] + 5.4616e-08 prot_Q495W5 [extracellular] -> H+ [endoplasmic reticulum] + LacCer pool [endoplasmic reticulum] + UDP [endoplasmic reticulum]
   Genes: POFUT4

182. (No33)
   pmet_HMR_0765 [endoplasmic reticulum] + 5.4616e-08 prot_Q6UX72 [extracellular] -> H+ [endoplasmic reticulum] + LacCer pool [endoplasmic reticulum] + UDP [endoplasmic reticulum]
   Genes: B3GNT9

183. N-Acylsphingosine Amidohydrolase (No1)
   ceramide pool [lysosome] + H2O [lysosome] + 3.0466e-05 prot_Q13510 [extracellular] -> sphingosine [lysosome] + R Total [lysosome]
   Genes: ASAH1

184. Alkaline Ceramidase 1 (Acer1) Or Alkaline Ceramidase 3 (Acer3) (No1)
   ceramide pool [endoplasmic reticulum] + H2O [endoplasmic reticulum] + 1.6614e-07 prot_Q9NUN7 [extracellular] -> sphingosine [endoplasmic reticulum] + R Total [endoplasmic reticulum]
   Genes: ACER3

185. Alkaline Ceramidase 2 (Acer2) Or Alkaline Ceramidase 3 (Acer3) (arm)
   H2O + dihydroceramide pool -> pmet_ACER22g  (Golgi apparatus)
   Genes: ACER3 or ACER2

186. Alkaline Ceramidase 2 (Acer2) Or Alkaline Ceramidase 3 (Acer3) (No1)
   1.6614e-07 prot_Q9NUN7 [extracellular] + pmet_ACER22g [Golgi apparatus] -> R Total [Golgi apparatus] + sphinganine [Golgi apparatus]
   Genes: ACER3

187. Alkaline Ceramidase 2 (Acer2) Or Alkaline Ceramidase 3 (Acer3) (No2)
   3.0466e-05 prot_Q5QJU3 [extracellular] + pmet_ACER22g [Golgi apparatus] -> R Total [Golgi apparatus] + sphinganine [Golgi apparatus]
   Genes: ACER2

188. Beta-Galactosidase, Lysosomal (arm)
   H2O + Ganglioside Gm1 -> pmet_BGAL1l  (lysosome)
   Genes: CTSA or GALNS or GLB1 or GM2A or PSAP or NEU1

189. Beta-Galactosidase, Lysosomal (No1)
   1.5632e-07 prot_P10619 [extracellular] + pmet_BGAL1l [lysosome] -> galactose [lysosome] + N-Acetyl-Beta-D-Galactosaminyl-(1->4)-[Alpha-N-Acetylneuraminosyl-(2->3)]-Beta-D-Galactosyl-Beta-D-Glucosyl-(1<->1)-Ceramide Anion [lysosome]
   Genes: CTSA

190. Hexosaminidase A, Lysosomal (No1)
   H2O [lysosome] + N-Acetyl-Beta-D-Galactosaminyl-(1->4)-[Alpha-N-Acetylneuraminosyl-(2->3)]-Beta-D-Galactosyl-Beta-D-Glucosyl-(1<->1)-Ceramide Anion [lysosome] + 2.0032e-07 prot_P07686 [extracellular] + 2.0032e-07 prot_P06865 [extracellular] + 2.0032e-07 prot_P17900 [extracellular] -> GM3 [lysosome] + N-acetylgalactosamine [lysosome]
   Genes: HEXB and GM2A and HEXA

191. Sialidase, Lysosomal (Neu1) (No1)
   GM3 [lysosome] + H2O [lysosome] + 1.5632e-07 prot_P16278 [extracellular] + 1.5632e-07 prot_P10619 [extracellular] + 1.5632e-07 prot_Q99519 [extracellular] + 1.5632e-07 prot_P34059 [extracellular] -> N-acetylneuraminate [lysosome] + Galactosyl Glucosyl Ceramide [lysosome]
   Genes: CTSA and GALNS and GLB1 and NEU1

192. Beta-Galactosidase, Lysosomal (No2)
   5.1824e-05 prot_P34059 [extracellular] + pmet_BGAL1l [lysosome] -> galactose [lysosome] + N-Acetyl-Beta-D-Galactosaminyl-(1->4)-[Alpha-N-Acetylneuraminosyl-(2->3)]-Beta-D-Galactosyl-Beta-D-Glucosyl-(1<->1)-Ceramide Anion [lysosome]
   Genes: GALNS

193. Beta-Galactosidase, Lysosomal (No3)
   1.9069e-06 prot_P16278 [extracellular] + pmet_BGAL1l [lysosome] -> galactose [lysosome] + N-Acetyl-Beta-D-Galactosaminyl-(1->4)-[Alpha-N-Acetylneuraminosyl-(2->3)]-Beta-D-Galactosyl-Beta-D-Glucosyl-(1<->1)-Ceramide Anion [lysosome]
   Genes: GLB1

194. Beta-Galactosidase, Lysosomal (No4)
   pmet_BGAL1l [lysosome] + 1.5632e-07 prot_P17900 [extracellular] -> galactose [lysosome] + N-Acetyl-Beta-D-Galactosaminyl-(1->4)-[Alpha-N-Acetylneuraminosyl-(2->3)]-Beta-D-Galactosyl-Beta-D-Glucosyl-(1<->1)-Ceramide Anion [lysosome]
   Genes: GM2A

195. Beta-Galactosidase, Lysosomal (No5)
   pmet_BGAL1l [lysosome] + 1.5632e-07 prot_P07602 [extracellular] -> galactose [lysosome] + N-Acetyl-Beta-D-Galactosaminyl-(1->4)-[Alpha-N-Acetylneuraminosyl-(2->3)]-Beta-D-Galactosyl-Beta-D-Glucosyl-(1<->1)-Ceramide Anion [lysosome]
   Genes: PSAP

196. Beta-Galactosidase, Lysosomal (No6)
   1.2077e-05 prot_Q99519 [extracellular] + pmet_BGAL1l [lysosome] -> galactose [lysosome] + N-Acetyl-Beta-D-Galactosaminyl-(1->4)-[Alpha-N-Acetylneuraminosyl-(2->3)]-Beta-D-Galactosyl-Beta-D-Glucosyl-(1<->1)-Ceramide Anion [lysosome]
   Genes: NEU1

197. Beta-Galactosidase, Lysosomal (arm)
   H2O + GA1 -> pmet_BGAL2l  (lysosome)
   Genes: CTSA or GALNS or GLB1 or GM2A or PSAP or NEU1

198. Beta-Galactosidase, Lysosomal (No1)
   1.5632e-07 prot_P10619 [extracellular] + pmet_BGAL2l [lysosome] -> galactose [lysosome] + GA2 [lysosome]
   Genes: CTSA

199. Hexosaminidase A;Lysosomal Or Hexosaminidase B;Lysosomal (arm)
   H2O + GA2 -> pmet_HEXAHBl  (lysosome)
   Genes: (HEXB and GM2A and HEXA) or (HEXB and GM2A)

200. Hexosaminidase A;Lysosomal Or Hexosaminidase B;Lysosomal (No1)
   2.0032e-07 prot_P07686 [extracellular] + 2.0032e-07 prot_P06865 [extracellular] + 2.0032e-07 prot_P17900 [extracellular] + pmet_HEXAHBl [lysosome] -> N-acetylgalactosamine [lysosome] + Galactosyl Glucosyl Ceramide [lysosome]
   Genes: HEXB and GM2A and HEXA

201. Hexosaminidase A;Lysosomal Or Hexosaminidase B;Lysosomal (No2)
   2.0032e-07 prot_P07686 [extracellular] + 2.0032e-07 prot_P17900 [extracellular] + pmet_HEXAHBl [lysosome] -> N-acetylgalactosamine [lysosome] + Galactosyl Glucosyl Ceramide [lysosome]
   Genes: HEXB and GM2A

202. Beta-Galactosidase, Lysosomal (No2)
   5.1824e-05 prot_P34059 [extracellular] + pmet_BGAL2l [lysosome] -> galactose [lysosome] + GA2 [lysosome]
   Genes: GALNS

203. Beta-Galactosidase, Lysosomal (No3)
   1.9069e-06 prot_P16278 [extracellular] + pmet_BGAL2l [lysosome] -> galactose [lysosome] + GA2 [lysosome]
   Genes: GLB1

204. Beta-Galactosidase, Lysosomal (No4)
   1.5632e-07 prot_P17900 [extracellular] + pmet_BGAL2l [lysosome] -> galactose [lysosome] + GA2 [lysosome]
   Genes: GM2A

205. Beta-Galactosidase, Lysosomal (No5)
   1.5632e-07 prot_P07602 [extracellular] + pmet_BGAL2l [lysosome] -> galactose [lysosome] + GA2 [lysosome]
   Genes: PSAP

206. Beta-Galactosidase, Lysosomal (No6)
   1.2077e-05 prot_Q99519 [extracellular] + pmet_BGAL2l [lysosome] -> galactose [lysosome] + GA2 [lysosome]
   Genes: NEU1

207. Beta-Galactosidase, Lysosomal (No1)
   H2O [lysosome] + GD1b [lysosome] + 1.9069e-06 prot_P16278 [extracellular] -> galactose [lysosome] + GD2 [lysosome]
   Genes: GLB1

208. Hexosaminidase A, Lysosomal (No1)
   H2O [lysosome] + GD2 [lysosome] + 2.0032e-07 prot_P07686 [extracellular] + 2.0032e-07 prot_P06865 [extracellular] -> N-acetylgalactosamine [lysosome] + GD3 [lysosome]
   Genes: HEXB and HEXA

209. Alpha-Galactosidase, Lysosomal (No1)
   globotriaosylceramide [lysosome] + H2O [lysosome] + 2.7778e-11 prot_P06280 [extracellular] + 2.7778e-11 prot_P07602 [extracellular] -> galactose [lysosome] + Galactosyl Glucosyl Ceramide [lysosome]
   Genes: GLA and PSAP

210. Sialidase, Plasma Membrane (Neu3) (No1)
   H2O + GD1a + 1.2077e-05 prot_Q9UQ49 -> N-acetylneuraminate + Ganglioside Gm1  (extracellular)
   Genes: NEU3

211. Sialidase, Plasma Membrane (Neu3) (No1)
   H2O + GD3 + 1.2077e-05 prot_Q9UQ49 -> N-acetylneuraminate + GM3  (extracellular)
   Genes: NEU3

212. Sialidase, Plasma Membrane (Neu3) (No1)
   H2O + GM3 + 1.2077e-05 prot_Q9UQ49 -> N-acetylneuraminate + Galactosyl Glucosyl Ceramide  (extracellular)
   Genes: NEU3

213. Beta-Galactosidase, Plasma Membrane (No1)
   H2O + Galactosyl Glucosyl Ceramide + 1.9069e-06 prot_P16278 -> galactose + glucosylceramide pool  (extracellular)
   Genes: GLB1

214. (arm)
   galactose + glucosylceramide pool -> pmet_HMR_0766  (extracellular)
   Genes: GLB1L or GLB1

215. (No1)
   pmet_HMR_0766 + 6.2704e-07 prot_Q6UWU2 -> H2O + LacCer pool  (extracellular)
   Genes: GLB1L

216. (No2)
   1.9069e-06 prot_P16278 + pmet_HMR_0766 -> H2O + LacCer pool  (extracellular)
   Genes: GLB1

217. Beta-Glucosidase, Plasma Membrane (Gba2) (No1)
   glucosylceramide pool + H2O + 7.9365e-06 prot_Q9HCG7 -> glucose + ceramide pool  (extracellular)
   Genes: GBA2

218. Sphingomyelin Synthase 2 (No1)
   PC-LD pool + ceramide pool + 0.00017921 prot_Q8NHU3 -> 1,2-diacylglycerol-LD-TAG pool + SM pool  (extracellular)
   Genes: SGMS2

219. Sialidase, Plasma Membrane (Neu3) (No1)
   GQ1b + H2O + 1.2077e-05 prot_Q9UQ49 -> N-acetylneuraminate + GT1b  (extracellular)
   Genes: NEU3

220. Sialidase, Plasma Membrane (Neu3) (No1)
   H2O + GT1b + 1.2077e-05 prot_Q9UQ49 -> N-acetylneuraminate + GD1b  (extracellular)
   Genes: NEU3

221. Sialidase, Plasma Membrane (Neu3) (No1)
   H2O + GD1b + 1.2077e-05 prot_Q9UQ49 -> N-acetylneuraminate + Ganglioside Gm1  (extracellular)
   Genes: NEU3

222. Sialidase, Plasma Membrane (Neu3) (No1)
   H2O + GD2 + 1.2077e-05 prot_Q9UQ49 -> N-acetylneuraminate + N-Acetyl-Beta-D-Galactosaminyl-(1->4)-[Alpha-N-Acetylneuraminosyl-(2->3)]-Beta-D-Galactosyl-Beta-D-Glucosyl-(1<->1)-Ceramide Anion  (extracellular)
   Genes: NEU3

223. Hexosaminidase A, Plasma Membrane (No1)
   H2O + N-Acetyl-Beta-D-Galactosaminyl-(1->4)-[Alpha-N-Acetylneuraminosyl-(2->3)]-Beta-D-Galactosyl-Beta-D-Glucosyl-(1<->1)-Ceramide Anion + 2.0032e-07 prot_P07686 + 2.0032e-07 prot_P06865 + 2.0032e-07 prot_P17900 -> N-acetylgalactosamine + GM3  (extracellular)
   Genes: HEXB and GM2A and HEXA

224. Sialidase, Plasma Membrane (Neu3) (No1)
   H2O + GM1b + 1.2077e-05 prot_Q9UQ49 -> N-acetylneuraminate + GA1  (extracellular)
   Genes: NEU3

225. Sphingomyelin Synthase
   ceramide pool + PC-LD pool -> 1,2-diacylglycerol-LD-TAG pool + SM pool  (nucleus)

226. Neutral Sphingomyelinase (No1)
   H2O [nucleus] + SM pool [nucleus] + 6.193e-07 prot_Q9NY59 [extracellular] -> H+ [nucleus] + ceramide pool [nucleus] + phosphocholine [nucleus]
   Genes: SMPD3

227. (arm)
   ceramide pool + PC-LD pool -> pmet_HMR_0735  (Golgi apparatus)
   Genes: SGMS2 or SGMS1

228. (No1)
   pmet_HMR_0735 [Golgi apparatus] + 0.00017921 prot_Q8NHU3 [extracellular] -> 1,2-diacylglycerol-LD-TAG pool [Golgi apparatus] + SM pool [Golgi apparatus]
   Genes: SGMS2

229. (No1)
   H2O [Golgi apparatus] + SM pool [Golgi apparatus] + 6.193e-07 prot_Q9NY59 [extracellular] -> ceramide pool [Golgi apparatus] + H+ [Golgi apparatus] + phosphocholine [Golgi apparatus]
   Genes: SMPD3

230. (No2)
   pmet_HMR_0735 [Golgi apparatus] + 0.00017921 prot_Q86VZ5 [extracellular] -> 1,2-diacylglycerol-LD-TAG pool [Golgi apparatus] + SM pool [Golgi apparatus]
   Genes: SGMS1

Subsystem: Sphingolipid metabolism